# Lipoic acid metabolism - Chlamydia trachomatis RC-F(s)/852
KEGG pathway cthf00785
Organism: Chlamydia trachomatis RC-F(s)/852 (Prokaryotes > Bacteria > Chlamydiota > Chlamydia)
Derived from the reference map by orthology, which does not show that the pathway is active here.
Class: Metabolism > Metabolism of cofactors and vitamins

## Pyruvate oxidation, pyruvate => acetyl-CoA (module M00307, complete in this genome)
(1) Pyruvate + Thiamin diphosphate => 2-(alpha-Hydroxyethyl)thiamine diphosphate. Pyruvate + Thiamin diphosphate <=> 2-(alpha-Hydroxyethyl)thiamine diphosphate + CO2 (R00014, EC 1.2.4.1). Catalysed by pyruvate dehydrogenase E1 component subunit alpha: CTRC852_01300; pyruvate dehydrogenase E1 component subunit beta: CTRC852_01305.
(2) 2-(alpha-Hydroxyethyl)thiamine diphosphate + Enzyme N6-(lipoyl)lysine <=> [Dihydrolipoyllysine-residue acetyltransferase] S-acetyldihydrolipoyllysine + Thiamin diphosphate (R03270, EC 1.2.4.1). Catalysed by pyruvate dehydrogenase E1 component subunit alpha: CTRC852_01300; pyruvate dehydrogenase E1 component subunit beta: CTRC852_01305.
(3) [Dihydrolipoyllysine-residue acetyltransferase] S-acetyldihydrolipoyllysine => Acetyl-CoA + Enzyme N6-(dihydrolipoyl)lysine. Acetyl-CoA + Enzyme N6-(dihydrolipoyl)lysine <=> CoA + [Dihydrolipoyllysine-residue acetyltransferase] S-acetyldihydrolipoyllysine (R02569, EC 2.3.1.12). Catalysed by pyruvate dehydrogenase E2 component (dihydrolipoyllysine-residue acetyltransferase): CTRC852_01310.
* Alternative to steps 1-3: Pyruvate => Acetyl-CoA. Pyruvate + CoA + NAD+ <=> Acetyl-CoA + CO2 + NADH + H+ (R00209, EC 1.2.1.104). Catalysed by pyruvate dehydrogenase E1 component subunit alpha: CTRC852_01300; pyruvate dehydrogenase E1 component subunit beta: CTRC852_01305; dihydrolipoyl dehydrogenase: CTRC852_02990; pyruvate dehydrogenase E2 component (dihydrolipoyllysine-residue acetyltransferase): CTRC852_01310.
(4) Enzyme N6-(dihydrolipoyl)lysine <=> Enzyme N6-(lipoyl)lysine. Enzyme N6-(dihydrolipoyl)lysine + NAD+ <=> Enzyme N6-(lipoyl)lysine + NADH + H+ (R07618, EC 1.8.1.4). Catalysed by dihydrolipoyl dehydrogenase: CTRC852_02990.

## Lipoic acid biosynthesis, plants and bacteria, octanoyl-ACP => dihydrolipoyl-E2/H (module M00881, partly present)
(1) Octanoyl-[acp] => [Lipoyl-carrier protein E2]-N6-octanoyl-L-lysine. Reaction R12427. No gene is listed for this step.
(2) [Lipoyl-carrier protein E2]-N6-octanoyl-L-lysine => Enzyme N6-(dihydrolipoyl)lysine. [Lipoyl-carrier protein E2]-N6-octanoyl-L-lysine + [Fe-S] cluster scaffold protein carrying a [4Fe-4S]2+ cluster + 2 S-Adenosyl-L-methionine + 2 Reduced [2Fe-2S] ferredoxin + 8 H+ <=> Enzyme N6-(dihydrolipoyl)lysine + [Fe-S] cluster scaffold protein + 2 Hydrogen sulfide + 4 Fe2+ + 2 L-Methionine + 2 5'-Deoxyadenosine + 2 Oxidized [2Fe-2S] ferredoxin (R12423, EC 2.8.1.8). Catalysed by lipoyl synthase: CTRC852_02995.
(3) From the substrate of step 1: Octanoyl-[acp] => [Glycine cleavage system H]-N6-octanoyl-L-lysine. Reaction R12428. No gene is listed for this step.
(4) [Glycine cleavage system H]-N6-octanoyl-L-lysine => Dihydrolipoylprotein. [Glycine cleavage system H]-N6-octanoyl-L-lysine + [Fe-S] cluster scaffold protein carrying a [4Fe-4S]2+ cluster + 2 S-Adenosyl-L-methionine + 2 Reduced [2Fe-2S] ferredoxin + 8 H+ <=> Dihydrolipoylprotein + [Fe-S] cluster scaffold protein + 2 Hydrogen sulfide + 4 Fe2+ + 2 L-Methionine + 2 5'-Deoxyadenosine + 2 Oxidized [2Fe-2S] ferredoxin (R12424, EC 2.8.1.8). Catalysed by lipoyl synthase: CTRC852_02995.

## Further reactions
* Dihydrolipoylprotein <=> Lipoylprotein. Dihydrolipoylprotein + NAD+ <=> Lipoylprotein + NADH + H+ (R03815, EC 1.8.1.4). Catalysed by dihydrolipoyl dehydrogenase: CTRC852_02990.
* 2-Oxoglutarate + Thiamin diphosphate => 3-Carboxy-1-hydroxypropyl-ThPP. 2-Oxoglutarate + Thiamin diphosphate <=> 3-Carboxy-1-hydroxypropyl-ThPP + CO2 (R00621, EC 1.2.4.2). Catalysed by 2-oxoglutarate dehydrogenase E1 component: sucA (CTRC852_00290).
* 3-Carboxy-1-hydroxypropyl-ThPP + Enzyme N6-(lipoyl)lysine <=> [Dihydrolipoyllysine-residue succinyltransferase] S-succinyldihydrolipoyllysine + Thiamin diphosphate (R03316, EC 1.2.4.2). Catalysed by 2-oxoglutarate dehydrogenase E1 component: sucA.
* Links Thiamin diphosphate + 3-Methyl-2-oxobutanoic acid and 2-Methyl-1-hydroxypropyl-ThPP. 3-Methyl-2-oxobutanoic acid + Thiamin diphosphate <=> 2-Methyl-1-hydroxypropyl-ThPP + CO2 (R07599, EC 1.2.4.4). Catalysed by 2-oxoisovalerate dehydrogenase E1 component: CTRC852_01810.
* Links 2-Methyl-1-hydroxypropyl-ThPP + Enzyme N6-(lipoyl)lysine and Thiamin diphosphate + [Dihydrolipoyllysine-residue (2-methylpropanoyl)transferase] S-(2-methylpropanoyl)dihydrolipoyllysine. 2-Methyl-1-hydroxypropyl-ThPP + Enzyme N6-(lipoyl)lysine <=> [Dihydrolipoyllysine-residue (2-methylpropanoyl)transferase] S-(2-methylpropanoyl)dihydrolipoyllysine + Thiamin diphosphate (R07600, EC 1.2.4.4). Catalysed by 2-oxoisovalerate dehydrogenase E1 component: CTRC852_01810.
* Links Thiamin diphosphate + 4-Methyl-2-oxopentanoate and 3-Methyl-1-hydroxybutyl-ThPP. 4-Methyl-2-oxopentanoate + Thiamin diphosphate <=> 3-Methyl-1-hydroxybutyl-ThPP + CO2 (R07601, EC 1.2.4.4). Catalysed by 2-oxoisovalerate dehydrogenase E1 component: CTRC852_01810.
* Links 3-Methyl-1-hydroxybutyl-ThPP + Enzyme N6-(lipoyl)lysine and Thiamin diphosphate + [Dihydrolipoyllysine-residue (2-methylpropanoyl)transferase] S-(3-methylbutanoyl)dihydrolipoyllysine. 3-Methyl-1-hydroxybutyl-ThPP + Enzyme N6-(lipoyl)lysine <=> [Dihydrolipoyllysine-residue (2-methylpropanoyl)transferase] S-(3-methylbutanoyl)dihydrolipoyllysine + Thiamin diphosphate (R07602, EC 1.2.4.4). Catalysed by 2-oxoisovalerate dehydrogenase E1 component: CTRC852_01810.
* Links Thiamin diphosphate + (S)-3-Methyl-2-oxopentanoic acid and 2-Methyl-1-hydroxybutyl-ThPP. (S)-3-Methyl-2-oxopentanoic acid + Thiamin diphosphate <=> 2-Methyl-1-hydroxybutyl-ThPP + CO2 (R07603, EC 1.2.4.4). Catalysed by 2-oxoisovalerate dehydrogenase E1 component: CTRC852_01810.
* Links 2-Methyl-1-hydroxybutyl-ThPP + Enzyme N6-(lipoyl)lysine and Thiamin diphosphate + [Dihydrolipoyllysine-residue (2-methylpropanoyl)transferase] S-(2-methylbutanoyl)dihydrolipoyllysine. 2-Methyl-1-hydroxybutyl-ThPP + Enzyme N6-(lipoyl)lysine <=> [Dihydrolipoyllysine-residue (2-methylpropanoyl)transferase] S-(2-methylbutanoyl)dihydrolipoyllysine + Thiamin diphosphate (R07604, EC 1.2.4.4). Catalysed by 2-oxoisovalerate dehydrogenase E1 component: CTRC852_01810.
* [Dihydrolipoyllysine-residue succinyltransferase] S-glutaryldihydrolipoyllysine => Enzyme N6-(dihydrolipoyl)lysine + Glutaryl-CoA. Glutaryl-CoA + Enzyme N6-(dihydrolipoyl)lysine <=> CoA + [Dihydrolipoyllysine-residue succinyltransferase] S-glutaryldihydrolipoyllysine (R02571, EC 2.3.1.61). Catalysed by 2-oxoglutarate dehydrogenase E2 component (dihydrolipoamide succinyltransferase): CTRC852_00295, CTRC852_02130.
* [Dihydrolipoyllysine-residue succinyltransferase] S-succinyldihydrolipoyllysine => Succinyl-CoA + Enzyme N6-(dihydrolipoyl)lysine. Succinyl-CoA + Enzyme N6-(dihydrolipoyl)lysine <=> CoA + [Dihydrolipoyllysine-residue succinyltransferase] S-succinyldihydrolipoyllysine (R02570, EC 2.3.1.61). Catalysed by 2-oxoglutarate dehydrogenase E2 component (dihydrolipoamide succinyltransferase): CTRC852_00295, CTRC852_02130.
* (R)-Lipoate => Lipoyl-AMP. ATP + (R)-Lipoate <=> Diphosphate + Lipoyl-AMP (R07770, EC 6.3.1.20). Catalysed by lipoate---protein ligase: CTRC852_02695, CTRC852_01505.
* Octanoic acid => [Lipoyl-carrier protein E2]-N6-octanoyl-L-lysine. ATP + Octanoic acid + Lipoyl-carrier protein E2 <=> [Lipoyl-carrier protein E2]-N6-octanoyl-L-lysine + AMP + Diphosphate (R12429, EC 6.3.1.20). Catalysed by lipoate---protein ligase: CTRC852_02695, CTRC852_01505.
* (R)-Lipoate => Lipoylprotein. ATP + (R)-Lipoate + Glycine cleavage system H <=> Lipoylprotein + AMP + Diphosphate (R12433, EC 6.3.1.20). Catalysed by lipoate---protein ligase: CTRC852_02695, CTRC852_01505.
* Dihydrolipoate => Dihydrolipoyl-AMP. ATP + Dihydrolipoate <=> Dihydrolipoyl-AMP + Diphosphate (R12434). Catalysed by lipoate---protein ligase: CTRC852_02695, CTRC852_01505.
* (R)-Lipoate => Enzyme N6-(lipoyl)lysine. ATP + (R)-Lipoate + Lipoyl-carrier protein E2 <=> Enzyme N6-(lipoyl)lysine + AMP + Diphosphate (R12449, EC 6.3.1.20). Catalysed by lipoate---protein ligase: CTRC852_02695, CTRC852_01505.

## Other genes on the map
* CTRC852_01490: glycine cleavage system protein H [K02437]

## Modules complete in this genome
* Pyruvate oxidation, pyruvate => acetyl-CoA (M00307)
